One subsystem of GCA_900200035.1 (dienerlab/2026_strain_course), a genome-scale metabolic model of an organism or community that the file does not name: 70 reactions and 21 genes.

- ATP + D-Fructose → H+ + ADP + D-fructose-6-phosphate in the cytosol. ATP:D-fructose 6-phosphotransferase (EC 2.7.1.1, 2.7.1.2), encoded by FZTC01000015_1_457 or FZTC01000019_1_396 or FZTC01000022_1_268 or FZTC01000053_1_97.
- ATP + D-fructose-6-phosphate → H+ + ADP + D-fructose-1,6-bisphosphate in the cytosol. ATP:D-fructose-6-phosphate 1-phosphotransferase (EC 2.7.1.11), encoded by FZTC01000006_1_61 or FZTC01000019_1_772.
- D-fructose-1,6-bisphosphate ⇌ Glycerone-phosphate + Glyceraldehyde3-phosphate in the cytosol. D-fructose-1,6-bisphosphate D-glyceraldehyde-3-phosphate-lyase (glycerone-phosphate-forming) (EC 4.1.2.13), encoded by FZTC01000022_1_44 or FZTC01000034_1_82 or FZTC01000045_1_9.
- H+ + NADH + Glycerone-phosphate → NAD + Glycerol-3-phosphate in the cytosol. sn-Glycerol-3-phosphate:NAD+ 2-oxidoreductase (EC 1.1.1.94), encoded by FZTC01000053_1_43.
- H2O + Glycerol-3-phosphate → Phosphate + Glycerol in the cytosol. sn-glycerol-3-phosphate phosphohydrolase (EC 3.1.3.21), no gene assigned.
- Glycerol → H2O + 3-Hydroxypropanal in the cytosol. glycerol hydro-lyase (3-hydroxypropanal-forming) (EC 4.2.1.30), encoded by FZTC01000023_1_24 and FZTC01000023_1_25.
- Glycerol → H2O + Lactaldehyde in the cytosol. Glycerol hydro-lyase (EC 4.2.1.30), encoded by FZTC01000023_1_24 and FZTC01000023_1_25.
- Glycerol → H2O + L-Lactaldehyde in the cytosol. Glycerol hydro-lyase (EC 4.2.1.30), encoded by FZTC01000023_1_24 and FZTC01000023_1_25.
- Glycerol → H2O + D-Lactaldehyde in the cytosol. Glycerol hydro-lyase (EC 4.2.1.30), encoded by FZTC01000023_1_24 and FZTC01000023_1_25.
- Sedoheptulose 1,7-bisphosphate ⇌ Glycerone-phosphate + D-Erythrose4-phosphate in the cytosol. Sedoheptulose 1,7-bisphosphate D-glyceraldehyde-3-phosphate-lyase (EC 4.1.2.13), encoded by FZTC01000022_1_44 or FZTC01000034_1_82 or FZTC01000045_1_9.
- D-fructose-1-phosphate ⇌ Glycerone-phosphate + D-Glyceraldehyde in the cytosol. D-Fructose 1-phosphate D-glyceraldehyde-3-phosphate-lyase (EC 4.1.2.13), encoded by FZTC01000022_1_44 or FZTC01000034_1_82 or FZTC01000045_1_9.
- 1,6-di-O-phosphonato-beta-D-fructofuranose ⇌ Glycerone-phosphate + Glyceraldehyde3-phosphate in the cytosol. beta-D-fructose-1,6-bisphosphate D-glyceraldehyde-3-phosphate-lyase (glycerone-phosphate-forming) (EC 4.1.2.13), encoded by FZTC01000022_1_44 or FZTC01000034_1_82 or FZTC01000045_1_9.
- CTP + D-fructose-6-phosphate → H+ + CDP + D-fructose-1,6-bisphosphate in the cytosol. CTP:D-fructose-6-phosphate 1-phosphotransferase (EC 2.7.1.11), encoded by FZTC01000006_1_61 or FZTC01000019_1_772.
- UTP + D-fructose-6-phosphate → H+ + UDP + D-fructose-1,6-bisphosphate in the cytosol. UTP:D-fructose-6-phosphate 1-phosphotransferase (EC 2.7.1.11), encoded by FZTC01000006_1_61 or FZTC01000019_1_772.
- ITP + D-fructose-6-phosphate → H+ + IDP + D-fructose-1,6-bisphosphate in the cytosol. ITP:D-fructose-6-phosphate 1-phosphotransferase (EC 2.7.1.11), encoded by FZTC01000006_1_61 or FZTC01000019_1_772.
- D-glucose-6-phosphate ⇌ D-fructose-6-phosphate in the cytosol. D-glucose-6-phosphate aldose-ketose-isomerase (EC 5.3.1.9), encoded by FZTC01000009_1_30.
- beta-D-Glucose 6-phosphate ⇌ D-fructose-6-phosphate in the cytosol. beta-D-Glucose 6-phosphate ketol-isomerase (EC 5.3.1.9), encoded by FZTC01000009_1_30.
- D-Fructose + ITP → H+ + IDP + D-fructose-6-phosphate in the cytosol. ITP:D-fructose 6-phosphotransferase (EC 2.7.1.1, 2.7.1.2), encoded by FZTC01000022_1_268.
- D-Fructose + dATP → H+ + D-fructose-6-phosphate + dADP in the cytosol. dATP:D-fructose 6-phosphotransferase (EC 2.7.1.1, 2.7.1.2), encoded by FZTC01000022_1_268.
- ATP + D-Mannose → H+ + ADP + D-mannose-6-phosphate in the cytosol. ATP:D-mannose 6-phosphotransferase (EC 2.7.1.1, 2.7.1.2), encoded by FZTC01000022_1_268.
- ITP + D-Mannose → H+ + IDP + D-mannose-6-phosphate in the cytosol. ITP:D-mannose 6-phosphotransferase (EC 2.7.1.1, 2.7.1.2), encoded by FZTC01000022_1_268.
- dATP + D-Mannose → H+ + D-mannose-6-phosphate + dADP in the cytosol. dATP:D-mannose 6-phosphotransferase (EC 2.7.1.1, 2.7.1.2), encoded by FZTC01000022_1_268.
- beta-D-Glucose + ATP → H+ + ADP + beta-D-Glucose 6-phosphate in the cytosol. ATP:beta-D-glucose 6-phosphotransferase (EC 2.7.1.1, 2.7.1.2), encoded by FZTC01000022_1_268.
- D-glucose-6-phosphate ⇌ beta-D-Glucose 6-phosphate in the cytosol. alpha-D-Glucose 6-phosphate ketol-isomerase (EC 5.3.1.9), encoded by FZTC01000009_1_30.
- ATP + Sedoheptulose7-phosphate → H+ + ADP + Sedoheptulose 1,7-bisphosphate in the cytosol. ATP:Sedoheptulose 7-phosphate 1-phosphotransferase (EC 2.7.1.11), encoded by FZTC01000006_1_61 or FZTC01000019_1_772.
- CTP + Sedoheptulose7-phosphate → H+ + CDP + Sedoheptulose 1,7-bisphosphate in the cytosol. CTP:Sedoheptulose 7-phosphate 1-phosphotransferase (EC 2.7.1.11), encoded by FZTC01000006_1_61 or FZTC01000019_1_772.
- UTP + Sedoheptulose7-phosphate → H+ + UDP + Sedoheptulose 1,7-bisphosphate in the cytosol. UTP:Sedoheptulose 7-phosphate 1-phosphotransferase (EC 2.7.1.11), encoded by FZTC01000006_1_61 or FZTC01000019_1_772.
- ITP + Sedoheptulose7-phosphate → H+ + IDP + Sedoheptulose 1,7-bisphosphate in the cytosol. ITP:Sedoheptulose 7-phosphate 1-phosphotransferase (EC 2.7.1.11), encoded by FZTC01000006_1_61 or FZTC01000019_1_772.
- ATP + GLUM → H+ + ADP + D-Glucosamine phosphate in the cytosol. ATP:D-glucosamine 6-phosphotransferase (EC 2.7.1.1, 2.7.1.2), encoded by FZTC01000022_1_268.
- ITP + GLUM → H+ + IDP + D-Glucosamine phosphate in the cytosol. ITP:D-glucosamine 6-phosphotransferase (EC 2.7.1.1, 2.7.1.2), encoded by FZTC01000022_1_268.
- dATP + GLUM → H+ + D-Glucosamine phosphate + dADP in the cytosol. dATP:D-glucosamine 6-phosphotransferase (EC 2.7.1.1, 2.7.1.2), encoded by FZTC01000022_1_268.
- ATP + D-Hexose → ADP + D-Hexose 6-phosphate in the cytosol. ATP:D-hexose 6-phosphotransferase (EC 2.7.1.1, 2.7.1.2), encoded by FZTC01000022_1_268.
- ITP + D-Hexose → IDP + D-Hexose 6-phosphate in the cytosol. ITP:D-hexose 6-phosphotransferase (EC 2.7.1.1, 2.7.1.2), encoded by FZTC01000022_1_268.
- dATP + D-Hexose → dADP + D-Hexose 6-phosphate in the cytosol. dATP:D-hexose 6-phosphotransferase (EC 2.7.1.1, 2.7.1.2), encoded by FZTC01000022_1_268.
- ATP + Sorbitol → H+ + ADP + Sorbitol 6-phosphate in the cytosol. ATP:D-hexose 6-phosphotransferase (EC 2.7.1.1, 2.7.1.2), encoded by FZTC01000022_1_268.
- ITP + Sorbitol → H+ + IDP + Sorbitol 6-phosphate in the cytosol. ITP:D-hexose 6-phosphotransferase (EC 2.7.1.1, 2.7.1.2), encoded by FZTC01000022_1_268.
- Sorbitol + dATP → H+ + dADP + Sorbitol 6-phosphate in the cytosol. dATP:D-hexose 6-phosphotransferase (EC 2.7.1.1, 2.7.1.2), encoded by FZTC01000022_1_268.
- ATP + D-Tagatose 6-phosphate → H+ + ADP + D-Tagatose 1,6-biphosphate in the cytosol. ATP:D-tagatose-6-phosphate 1-phosphotransferase (EC 2.7.1.11), encoded by FZTC01000006_1_61 or FZTC01000019_1_772.
- CTP + D-Tagatose 6-phosphate → H+ + CDP + D-Tagatose 1,6-biphosphate in the cytosol. CTP:D-Tagatose 6-phosphate 1-phosphotransferase (EC 2.7.1.11), encoded by FZTC01000006_1_61 or FZTC01000019_1_772.
- UTP + D-Tagatose 6-phosphate → H+ + UDP + D-Tagatose 1,6-biphosphate in the cytosol. UTP:D-Tagatose 6-phosphate 1-phosphotransferase (EC 2.7.1.11), encoded by FZTC01000006_1_61 or FZTC01000019_1_772.
- ITP + D-Tagatose 6-phosphate → H+ + IDP + D-Tagatose 1,6-biphosphate in the cytosol. ITP:D-Tagatose 6-phosphate 1-phosphotransferase (EC 2.7.1.11), encoded by FZTC01000006_1_61 or FZTC01000019_1_772.
- D-Glucose [extracellular space] + H+ [extracellular space] → H+ [cytosol] + D-Glucose [cytosol]. D-glucose transport in via proton symport, encoded by FZTC01000003_1_7 or FZTC01000010_1_140 or FZTC01000012_1_244 or FZTC01000014_1_222 or FZTC01000022_1_117 or FZTC01000022_1_398 or FZTC01000034_1_24 or FZTC01000034_1_95.
- D-Glucose + ATP → H+ + ADP + D-glucose-6-phosphate in the cytosol. ATP:D-glucose 6-phosphotransferase (EC 2.7.1.1, 2.7.1.2), encoded by FZTC01000022_1_268.
- D-Glucose + ITP → H+ + D-glucose-6-phosphate + IDP in the cytosol. ITP:D-glucose 6-phosphotransferase (EC 2.7.1.1, 2.7.1.2), encoded by FZTC01000022_1_268.
- D-Glucose + dATP → H+ + D-glucose-6-phosphate + dADP in the cytosol. dATP:D-glucose 6-phosphotransferase (EC 2.7.1.1, 2.7.1.2), encoded by FZTC01000022_1_268.
- H2O + DL-Glyceryl 1-phosphate → Phosphate + H+ + Glycerol in the cytosol. sn-glycerol-1-phosphate phosphohydrolase (EC 3.1.3.21), no gene assigned.
- ITP + ALPHA-D-GLUCOSE → H+ + IDP + 6-O-phosphonato-alpha-D-glucopyranose in the cytosol. ITP:D-glucose 6-phosphotransferase (EC 2.7.1.1, 2.7.1.2), encoded by FZTC01000022_1_268.
- 6-O-phosphonato-alpha-D-glucopyranose ⇌ 6-O-phosphonato-beta-D-fructofuranose in the cytosol. alpha-D-Glucose 6-phosphate ketol-isomerase (EC 5.3.1.9), encoded by FZTC01000009_1_30.
- CTP + 6-O-phosphonato-beta-D-fructofuranose → H+ + CDP + 1,6-di-O-phosphonato-beta-D-fructofuranose in the cytosol. CTP:D-fructose-6-phosphate 1-phosphotransferase (EC 2.7.1.11), encoded by FZTC01000006_1_61 or FZTC01000019_1_772.
- UTP + 6-O-phosphonato-beta-D-fructofuranose → H+ + UDP + 1,6-di-O-phosphonato-beta-D-fructofuranose in the cytosol. UTP:D-fructose-6-phosphate 1-phosphotransferase (EC 2.7.1.11), encoded by FZTC01000006_1_61 or FZTC01000019_1_772.
- ITP + 6-O-phosphonato-beta-D-fructofuranose → H+ + IDP + 1,6-di-O-phosphonato-beta-D-fructofuranose in the cytosol. ITP:D-fructose-6-phosphate 1-phosphotransferase (EC 2.7.1.11), encoded by FZTC01000006_1_61 or FZTC01000019_1_772.
- ATP + 6-O-phosphonato-beta-D-fructofuranose → H+ + ADP + 1,6-di-O-phosphonato-beta-D-fructofuranose in the cytosol. ATP:D-fructose-6-phosphate 1-phosphotransferase (EC 2.7.1.11), encoded by FZTC01000006_1_61 or FZTC01000019_1_772.
- beta-D-Glucose + ITP → H+ + IDP + beta-D-Glucose 6-phosphate in the cytosol. ITP:D-glucose 6-phosphotransferase (EC 2.7.1.1, 2.7.1.2), encoded by FZTC01000022_1_268.
- ATP + D-Fructose → H+ + ADP + 6-O-phosphonato-beta-D-fructofuranose in the cytosol. ATP:D-fructose 6-phosphotransferase (EC 2.7.1.1, 2.7.1.2), encoded by FZTC01000015_1_457 or FZTC01000019_1_396 or FZTC01000022_1_268 or FZTC01000053_1_97.
- D-Fructose + ITP → H+ + IDP + 6-O-phosphonato-beta-D-fructofuranose in the cytosol. ITP:D-fructose 6-phosphotransferase (EC 2.7.1.1, 2.7.1.2), encoded by FZTC01000022_1_268.
- dATP + ALPHA-D-GLUCOSE → H+ + dADP + 6-O-phosphonato-alpha-D-glucopyranose in the cytosol. dATP:D-glucose 6-phosphotransferase (EC 2.7.1.1, 2.7.1.2), encoded by FZTC01000022_1_268.
- beta-D-Glucose + dATP → H+ + dADP + beta-D-Glucose 6-phosphate in the cytosol. dATP:D-glucose 6-phosphotransferase (EC 2.7.1.1, 2.7.1.2), encoded by FZTC01000022_1_268.
- D-Fructose + dATP → H+ + dADP + 6-O-phosphonato-beta-D-fructofuranose in the cytosol. dATP:D-fructose 6-phosphotransferase (EC 2.7.1.1, 2.7.1.2), encoded by FZTC01000022_1_268.
- ATP + ALPHA-D-MANNOSE → H+ + ADP + D-mannose-6-phosphate in the cytosol. ATP:D-mannose 6-phosphotransferase (EC 2.7.1.1, 2.7.1.2), encoded by FZTC01000022_1_268.
- ATP + beta-D-Mannose → H+ + ADP + D-mannose-6-phosphate in the cytosol. ATP:D-mannose 6-phosphotransferase (EC 2.7.1.1, 2.7.1.2), encoded by FZTC01000022_1_268.
- ITP + ALPHA-D-MANNOSE → H+ + IDP + D-mannose-6-phosphate in the cytosol. ITP:D-mannose 6-phosphotransferase (EC 2.7.1.1, 2.7.1.2), encoded by FZTC01000022_1_268.
- ITP + beta-D-Mannose → H+ + IDP + D-mannose-6-phosphate in the cytosol. ITP:D-mannose 6-phosphotransferase (EC 2.7.1.1, 2.7.1.2), encoded by FZTC01000022_1_268.
- dATP + ALPHA-D-MANNOSE → H+ + D-mannose-6-phosphate + dADP in the cytosol. dATP:D-mannose 6-phosphotransferase (EC 2.7.1.1, 2.7.1.2), encoded by FZTC01000022_1_268.
- dATP + beta-D-Mannose → H+ + D-mannose-6-phosphate + dADP in the cytosol. dATP:D-mannose 6-phosphotransferase (EC 2.7.1.1, 2.7.1.2), encoded by FZTC01000022_1_268.
- ATP + ALPHA-D-GLUCOSE → H+ + ADP + 6-O-phosphonato-alpha-D-glucopyranose in the cytosol. ATP:alpha-D-glucose 6-phosphotransferase (EC 2.7.1.1, 2.7.1.2), encoded by FZTC01000022_1_268.
- ATP + beta-D-Glucosamine → H+ + ADP + D-Glucosamine phosphate in the cytosol. ATP:D-glucosamine 6-phosphotransferase (EC 2.7.1.1, 2.7.1.2), encoded by FZTC01000022_1_268.
- ITP + beta-D-Glucosamine → H+ + IDP + D-Glucosamine phosphate in the cytosol. ITP:D-glucosamine 6-phosphotransferase (EC 2.7.1.1, 2.7.1.2), encoded by FZTC01000022_1_268.
- dATP + beta-D-Glucosamine → H+ + D-Glucosamine phosphate + dADP in the cytosol. dATP:D-glucosamine 6-phosphotransferase (EC 2.7.1.1, 2.7.1.2), encoded by FZTC01000022_1_268.
- ATP + FRUCTOSE → H+ + ADP + 6-O-phosphonato-beta-D-fructofuranose in the cytosol. ATP:D-fructose 6-phosphotransferase (EC 2.7.1.1, 2.7.1.2), encoded by FZTC01000015_1_457 or FZTC01000019_1_396 or FZTC01000022_1_268 or FZTC01000053_1_97.
- H2O + 2,3-dihydroxypropyl phosphate → Phosphate + Glycerol in the cytosol. alpha-glycerophosphatase (EC 3.1.3.21), no gene assigned.

Genes: FZTC01000022_1_268, FZTC01000006_1_61, FZTC01000019_1_772, FZTC01000015_1_457, FZTC01000019_1_396, FZTC01000053_1_97, FZTC01000009_1_30, FZTC01000053_1_43, FZTC01000023_1_24, FZTC01000023_1_25, FZTC01000022_1_44, FZTC01000034_1_82, FZTC01000045_1_9, FZTC01000003_1_7, FZTC01000010_1_140, FZTC01000012_1_244, FZTC01000014_1_222, FZTC01000022_1_117, FZTC01000022_1_398, FZTC01000034_1_24, FZTC01000034_1_95

Subsystem: 1,3-propanediol biosynthesis (engineered)